# Biosynthesis of secondary metabolites - Macrococcoides canis (part 2 of 2)
KEGG pathway mcak01110
Organism: Macrococcoides canis (Prokaryotes > Bacteria > Bacilli > Macrococcoides)
Derived from the reference map by orthology, which does not show that the pathway is active here.

## Further reactions
Heptaprenylglycerol <=> Diacetylheptaprenylglycerol. Heptaprenylglycerol + 2 Acetyl-CoA <=> Diacetylheptaprenylglycerol + 2 CoA (R12701, EC 2.3.1.-). Catalysed by heptaprenylglycerol acetyltransferase: MCCS_07200.
Pyruvate <=> Phosphoenolpyruvate. ATP + Pyruvate <=> ADP + Phosphoenolpyruvate (R00200, EC 2.7.1.40). Catalysed by pyruvate kinase: pyk (MCCS_17780).
Pyruvate <=> Acetyl-CoA. Pyruvate + CoA + NAD+ <=> Acetyl-CoA + CO2 + NADH + H+ (R00209, EC 1.2.1.104). Catalysed by pyruvate dehydrogenase E1 component subunit alpha: pdhA (MCCS_09340); pyruvate dehydrogenase E1 component subunit beta: pdhB (MCCS_09350); dihydrolipoyl dehydrogenase: pdhD; pyruvate dehydrogenase E2 component (dihydrolipoyllysine-residue acetyltransferase): pdhC (MCCS_09360).
Pyruvate <=> Acetyl-CoA. 2 Reduced ferredoxin + Acetyl-CoA + CO2 + 2 H+ <=> 2 Oxidized ferredoxin + Pyruvate + CoA (R01196, EC 1.2.7.11). Catalysed by 2-oxoglutarate/2-oxoacid ferredoxin oxidoreductase subunit alpha: korA (MCCS_11150); 2-oxoglutarate/2-oxoacid ferredoxin oxidoreductase subunit beta: korB (MCCS_11160).
L-Tyrosine <=> 3-(4-Hydroxyphenyl)pyruvate. L-Tyrosine + 2-Oxoglutarate <=> 3-(4-Hydroxyphenyl)pyruvate + L-Glutamate (R00734, EC 2.6.1.9). Catalysed by histidinol-phosphate aminotransferase: hisC.
Dimethylallyl diphosphate <=> tRNA containing 6-isopentenyladenosine. Dimethylallyl diphosphate + tRNA adenine <=> Diphosphate + tRNA containing 6-isopentenyladenosine (R01122, EC 2.5.1.75). Catalysed by tRNA dimethylallyltransferase: miaA (MCCS_11340).
Dimethylallyl diphosphate <=> 1-Hydroxy-2-methyl-2-butenyl 4-diphosphate. Dimethylallyl diphosphate + 2 Oxidized ferredoxin + H2O <=> 1-Hydroxy-2-methyl-2-butenyl 4-diphosphate + 2 Reduced ferredoxin + 2 H+ (R08210, EC 1.17.7.4). Catalysed by 4-hydroxy-3-methylbut-2-en-1-yl diphosphate reductase: ispH_1, ispH_2.
(S)-2-Acetolactate <=> (R)-Acetoin. (S)-2-Acetolactate <=> (R)-Acetoin + CO2 (R02948, EC 4.1.1.5). Catalysed by acetolactate decarboxylase: alsD (MCCS_00120).
Diacetyl <=> (S)-Acetoin. Diacetyl + NADH + H+ <=> (S)-Acetoin + NAD+ (R09078, EC 1.1.1.304). Catalysed by meso-butanediol dehydrogenase / (S,S)-butanediol dehydrogenase / diacetyl reductase: budC (MCCS_05200).
L-Valine <=> 3-Methyl-2-oxobutanoic acid. L-Valine + H2O + NAD+ <=> 3-Methyl-2-oxobutanoic acid + Ammonia + NADH + H+ (R01434, EC 1.4.1.9). Catalysed by leucine dehydrogenase: ldh_2 (MCCS_13520).
L-Isoleucine <=> (S)-3-Methyl-2-oxopentanoic acid. L-Isoleucine + NAD+ + H2O <=> (S)-3-Methyl-2-oxopentanoic acid + Ammonia + NADH + H+ (R02196, EC 1.4.1.9). Catalysed by leucine dehydrogenase: ldh_2.
2-Oxoglutarate <=> Succinyl-CoA. 2 Reduced ferredoxin + Succinyl-CoA + CO2 + 2 H+ <=> 2 Oxidized ferredoxin + 2-Oxoglutarate + CoA (R01197, EC 1.2.7.11, 1.2.7.3). Catalysed by 2-oxoglutarate/2-oxoacid ferredoxin oxidoreductase subunit alpha: korA; 2-oxoglutarate/2-oxoacid ferredoxin oxidoreductase subunit beta: korB.
2-Oxoglutarate <=> Succinyl-CoA. 2-Oxoglutarate + CoA + NAD+ <=> Succinyl-CoA + CO2 + NADH + H+ (R08549, EC 1.2.1.105). Catalysed by 2-oxoglutarate dehydrogenase E1 component: odhA_1 (MCCS_12470); dihydrolipoyl dehydrogenase: pdhD; 2-oxoglutarate dehydrogenase E2 component (dihydrolipoamide succinyltransferase): odhB (MCCS_12460).
Uroporphyrinogen I <=> Coproporphyrinogen I. Uroporphyrinogen I <=> Coproporphyrinogen I + 4 CO2 (R04972, EC 4.1.1.37). Catalysed by uroporphyrinogen decarboxylase: hemE.
Coproporphyrinogen III <=> Coproporphyrin III. Coproporphyrinogen III + 3 Oxygen <=> Coproporphyrin III + 3 Hydrogen peroxide (R04178, EC 1.3.3.15). Catalysed by protoporphyrinogen/coproporphyrinogen III oxidase: hemY.
Heme <=> Heme O. Heme + H2O + trans,trans-Farnesyl diphosphate <=> Heme O + Diphosphate (R07411, EC 2.5.1.141). Catalysed by heme o synthase: ctaB2 (MCCS_09580).
Heme O <=> Heme A. Heme O + H2O + 2 Acceptor <=> Heme A + 2 Reduced acceptor (R07412, EC 1.17.99.9). Catalysed by heme a synthase: ctaA (MCCS_09570).
Heme <=> 5-Oxo-delta-bilirubin. Heme + 5 Reduced acceptor + 4 Oxygen <=> 5-Oxo-delta-bilirubin + Fe2+ + Formaldehyde + 5 Acceptor + 4 H2O (R10468, EC 1.14.99.48). Catalysed by heme oxygenase (staphylobilin-producing): isdG (MCCS_04680).
3-Phospho-D-glycerate <=> 3-Phospho-D-glyceroyl phosphate. ATP + 3-Phospho-D-glycerate <=> ADP + 3-Phospho-D-glyceroyl phosphate (R01512, EC 2.7.2.3). Catalysed by phosphoglycerate kinase: pgk (MCCS_07300).
L-Serine <=> Pyruvate. L-Serine <=> Pyruvate + Ammonia (R00220, EC 4.3.1.17). Catalysed by L-serine dehydratase: sdhB (MCCS_10470), sdhA (MCCS_10480).
L-Cystathionine <=> L-Cysteine. L-Cystathionine + H2O <=> L-Cysteine + Ammonia + 2-Oxobutanoate (R01001, EC 4.4.1.1). Catalysed by cystathionine gamma-lyase / homocysteine desulfhydrase: mccB (MCCS_23060).
L-Cystathionine <=> L-Homocysteine. L-Cystathionine + H2O <=> L-Homocysteine + Ammonia + Pyruvate (R01286, EC 4.4.1.13). Catalysed by cysteine-S-conjugate beta-lyase: patB (MCCS_18380).
2-Oxo-5-methylthiopentanoic acid <=> Homomethionine. 2-Oxo-5-methylthiopentanoic acid + L-Amino acid <=> Homomethionine + 2-Oxo acid (R08622, EC 2.6.1.-). Catalysed by branched-chain amino acid aminotransferase: ilvE.
D-Glycerate <=> 2-Phospho-D-glycerate. D-Glycerate + ATP <=> 2-Phospho-D-glycerate + ADP (R08572, EC 2.7.1.165). Catalysed by glycerate 2-kinase: glxK (MCCS_06960).
2-Phospho-D-glycerate <=> Phosphoenolpyruvate. 2-Phospho-D-glycerate <=> Phosphoenolpyruvate + H2O (R00658, EC 4.2.1.11). Catalysed by enolase 1/2/3: eno (MCCS_07330).
2-Phospho-D-glycerate <=> 3-Phospho-D-glycerate (R01518, EC 5.4.2.12). Catalysed by 2,3-bisphosphoglycerate-independent phosphoglycerate mutase: gpmI (MCCS_07320).
Ammonia <=> L-Glutamine. L-Glutamine + H2O <=> L-Glutamate + Ammonia (R00256, EC 3.5.1.2, 6.3.5.5). Catalysed by carbamoyl-phosphate synthase large subunit: carB; carbamoyl-phosphate synthase small subunit: carA; phosphoribosylformylglycinamidine synthase subunit PurQ / glutaminase: purQ (MCCS_09090).
L-Proline <=> (S)-1-Pyrroline-5-carboxylate. L-Proline + NAD+ <=> (S)-1-Pyrroline-5-carboxylate + NADH + H+ (R01248, EC 1.5.1.2). Catalysed by pyrroline-5-carboxylate reductase: proC_1 (MCCS_02980), proC_2 (MCCS_13430).
L-Proline <=> (S)-1-Pyrroline-5-carboxylate. L-Proline + NADP+ <=> (S)-1-Pyrroline-5-carboxylate + NADPH + H+ (R01251, EC 1.5.1.2). Catalysed by pyrroline-5-carboxylate reductase: proC_1, proC_2.
L-Proline <=> (S)-1-Pyrroline-5-carboxylate. L-Proline + Quinone <=> (S)-1-Pyrroline-5-carboxylate + Hydroquinone (R01253, EC 1.5.5.2). Catalysed by proline dehydrogenase: fadM (MCCS_18690).
ATP + Glycerol <=> ADP + sn-Glycerol 3-phosphate (R00847, EC 2.7.1.30). Catalysed by glycerol kinase: glpK (MCCS_11310).
Links D-Glyceraldehyde and D-Glycerate. D-Glyceraldehyde + NAD+ + H2O <=> D-Glycerate + NADH + H+ (R01752, EC 1.2.1.3). Catalysed by aldehyde dehydrogenase (NAD+): aldA.
Phosphatidate <=> CDP-diacylglycerol. CTP + Phosphatidate <=> Diphosphate + CDP-diacylglycerol (R01799, EC 2.7.7.41). Catalysed by phosphatidate cytidylyltransferase: cdsA (MCCS_10860).
Phosphatidate <=> 1-Acyl-sn-glycerol 3-phosphate. Phosphatidate + CoA <=> 1-Acyl-sn-glycerol 3-phosphate + Acyl-CoA (R02241, EC 2.3.1.51). Catalysed by 1-acyl-sn-glycerol-3-phosphate acyltransferase: plsC_1 (MCCS_12610), plsC_2 (MCCS_18110).
1,2-Diacyl-sn-glycerol <=> Phosphatidate. ATP + 1,2-Diacyl-sn-glycerol <=> ADP + Phosphatidate (R02240, EC 2.7.1.107). Catalysed by diacylglycerol kinase (ATP): dagK (MCCS_20870).
ADP <=> ATP. ATP + NDP <=> ADP + Nucleoside triphosphate (R00331, EC 2.7.4.6). Catalysed by nucleoside-diphosphate kinase: ndk (MCCS_13070).
L-Ornithine <=> L-Glutamate 5-semialdehyde. L-Ornithine + 2-Oxoglutarate <=> L-Glutamate 5-semialdehyde + L-Glutamate (R00667, EC 2.6.1.13). Catalysed by ornithine--oxo-acid transaminase: rocD2 (MCCS_08020).
S-Adenosylmethioninamine + Putrescine <=> Spermidine. S-Adenosylmethioninamine + Putrescine <=> 5'-Methylthioadenosine + Spermidine (R01920, EC 2.5.1.16). Catalysed by spermidine synthase: speE (MCCS_21210).
sn-Glycerol 3-phosphate <=> Glycerone phosphate. sn-Glycerol 3-phosphate + NAD+ <=> Glycerone phosphate + NADH + H+ (R00842, EC 1.1.1.94). Catalysed by glycerol-3-phosphate dehydrogenase (NAD(P)+): gpsA (MCCS_13140).
sn-Glycerol 3-phosphate <=> Glycerone phosphate. sn-Glycerol 3-phosphate + NADP+ <=> Glycerone phosphate + NADPH + H+ (R00844, EC 1.1.1.94). Catalysed by glycerol-3-phosphate dehydrogenase (NAD(P)+): gpsA.
sn-Glycerol 3-phosphate <=> Glycerone phosphate. sn-Glycerol 3-phosphate + FAD <=> Glycerone phosphate + FADH2 (R00848, EC 1.1.5.3). Catalysed by glycerol-3-phosphate dehydrogenase: glpD (MCCS_11320).
sn-Glycerol 3-phosphate <=> 1-Acyl-sn-glycerol 3-phosphate. Acyl phosphate + sn-Glycerol 3-phosphate <=> 1-Acyl-sn-glycerol 3-phosphate + Orthophosphate (R12241, EC 2.3.1.275). Catalysed by acyl phosphate:glycerol-3-phosphate acyltransferase: plsY (MCCS_11820).
D-Ribulose 5-phosphate <=> D-Xylulose 5-phosphate (R01529, EC 5.1.3.1). Catalysed by ribulose-phosphate 3-epimerase: rpe (MCCS_10420).
2-Polyprenyl-6-methoxy-1,4-benzoquinone <=> 2-Polyprenyl-3-methyl-6-methoxy-1,4-benzoquinone. 2-Polyprenyl-6-methoxy-1,4-benzoquinone + S-Adenosyl-L-methionine <=> 2-Polyprenyl-3-methyl-6-methoxy-1,4-benzoquinone + S-Adenosyl-L-homocysteine (R08774). Catalysed by demethylmenaquinone methyltransferase / 2-methoxy-6-polyprenyl-1,4-benzoquinol methylase: ubiE.
D-Fructose 6-phosphate <=> D-Fructose 1,6-bisphosphate. ATP + D-Fructose 6-phosphate <=> ADP + D-Fructose 1,6-bisphosphate (R00756, EC 2.7.1.11). Catalysed by 6-phosphofructokinase 1: pfkA (MCCS_17790).
D-Fructose 1,6-bisphosphate <=> Glycerone phosphate + D-Glyceraldehyde 3-phosphate (R01068, EC 4.1.2.13). Catalysed by fructose-bisphosphate aldolase, class II: fba (MCCS_22940).
D-Glyceraldehyde 3-phosphate <=> Glycerone phosphate (R01015, EC 5.3.1.1). Catalysed by triosephosphate isomerase (TIM): tpiA (MCCS_07310).
D-Glyceraldehyde 3-phosphate <=> 3-Phospho-D-glyceroyl phosphate. D-Glyceraldehyde 3-phosphate + Orthophosphate + NAD+ <=> 3-Phospho-D-glyceroyl phosphate + NADH + H+ (R01061, EC 1.2.1.12, 1.2.1.59). Catalysed by glyceraldehyde 3-phosphate dehydrogenase (phosphorylating): gapA1 (MCCS_07290); glyceraldehyde-3-phosphate dehydrogenase (NAD(P)+) (phosphorylating): gapA2 (MCCS_17680).
D-Glyceraldehyde 3-phosphate <=> 3-Phospho-D-glyceroyl phosphate. D-Glyceraldehyde 3-phosphate + Orthophosphate + NADP+ <=> 3-Phospho-D-glyceroyl phosphate + NADPH + H+ (R01063, EC 1.2.1.59). Catalysed by glyceraldehyde-3-phosphate dehydrogenase (NAD(P)+) (phosphorylating): gapA2.
D-Glyceraldehyde 3-phosphate + D-Fructose 6-phosphate <=> D-Erythrose 4-phosphate + D-Xylulose 5-phosphate. D-Fructose 6-phosphate + D-Glyceraldehyde 3-phosphate <=> D-Erythrose 4-phosphate + D-Xylulose 5-phosphate (R01067, EC 2.2.1.1). Catalysed by transketolase: tkt (MCCS_11670).
D-Glyceraldehyde 3-phosphate + Sedoheptulose 7-phosphate <=> D-Xylulose 5-phosphate + D-Ribose 5-phosphate. Sedoheptulose 7-phosphate + D-Glyceraldehyde 3-phosphate <=> D-Ribose 5-phosphate + D-Xylulose 5-phosphate (R01641, EC 2.2.1.1). Catalysed by transketolase: tkt.
D-Ribose 5-phosphate <=> 5-Phospho-alpha-D-ribose 1-diphosphate. ATP + D-Ribose 5-phosphate <=> AMP + 5-Phospho-alpha-D-ribose 1-diphosphate (R01049, EC 2.7.6.1). Catalysed by ribose-phosphate pyrophosphokinase: prs (MCCS_24780).
D-Ribose 5-phosphate <=> D-Ribulose 5-phosphate (R01056, EC 5.3.1.6). Catalysed by ribose 5-phosphate isomerase B: ywlF (MCCS_22830).
D-Glyceraldehyde 3-phosphate + Sedoheptulose 7-phosphate <=> D-Erythrose 4-phosphate + D-Fructose 6-phosphate. Sedoheptulose 7-phosphate + D-Glyceraldehyde 3-phosphate <=> D-Erythrose 4-phosphate + D-Fructose 6-phosphate (R08575, EC 2.2.1.2). Catalysed by transaldolase: tal (MCCS_19230).
D-Fructose 6-phosphate <=> D-Fructose 1,6-bisphosphate. D-Fructose 1,6-bisphosphate + H2O <=> D-Fructose 6-phosphate + Orthophosphate (R00762, EC 3.1.3.11). Catalysed by fructose-1,6-bisphosphatase II: glpX (MCCS_22910).
2-Oxoadipate <=> Glutaryl-CoA. 2-Oxoadipate + CoA + NAD+ <=> Glutaryl-CoA + CO2 + NADH + H+ (R01933, EC 1.2.1.-). Catalysed by dihydrolipoyl dehydrogenase: pdhD; 2-oxoglutarate dehydrogenase E2 component (dihydrolipoamide succinyltransferase): odhB.
S-Adenosyl-L-methionine <=> S-Adenosylmethioninamine. S-Adenosyl-L-methionine + H+ <=> S-Adenosylmethioninamine + CO2 (R00178, EC 4.1.1.50). Catalysed by S-adenosylmethionine decarboxylase: speH (MCCS_21200).
2,3,4,5-Tetrahydrodipicolinate <=> N-Acetyl-L-2-amino-6-oxopimelate. 2,3,4,5-Tetrahydrodipicolinate + Acetyl-CoA + H2O <=> N-Acetyl-L-2-amino-6-oxopimelate + CoA (R04364, EC 2.3.1.89). Catalysed by tetrahydrodipicolinate N-acetyltransferase: dapH (MCCS_12320).
L-Arginine <=> Urea + L-Ornithine. L-Arginine + H2O <=> L-Ornithine + Urea (R00551, EC 3.5.3.1). Catalysed by arginase: arg (MCCS_04960).
Agmatine <=> Putrescine. Agmatine + H2O <=> Putrescine + Urea (R01157, EC 3.5.3.11). Catalysed by agmatinase: speB (MCCS_21220).
Isocitrate <=> Oxalosuccinate. Isocitrate + NADP+ <=> Oxalosuccinate + NADPH + H+ (R01899, EC 1.1.1.42). Catalysed by isocitrate dehydrogenase: icd (MCCS_17750).
Oxalosuccinate <=> 2-Oxoglutarate. Oxalosuccinate <=> 2-Oxoglutarate + CO2 (R00268, EC 1.1.1.42). Catalysed by isocitrate dehydrogenase: icd.
(S)-Malate <=> Oxaloacetate. (S)-Malate + Quinone <=> Oxaloacetate + Hydroquinone (R00361, EC 1.1.5.4). Catalysed by malate dehydrogenase (quinone): mqo1 (MCCS_05910).
(S)-Malate <=> Fumarate. (S)-Malate <=> Fumarate + H2O (R01082, EC 4.2.1.2). Catalysed by fumarate hydratase, class II: fumC (MCCS_19880).
D-Glucose 1-phosphate <=> alpha-D-Glucose 6-phosphate (R00959, EC 5.4.2.2). Catalysed by phosphoglucomutase: pgcA (MCCS_10080).
alpha-D-Glucose 6-phosphate <=> beta-D-Glucose 6-phosphate (R02739, EC 5.3.1.9). Catalysed by glucose-6-phosphate isomerase: pgi (MCCS_08070).
beta-D-Glucose 6-phosphate <=> D-Glucono-1,5-lactone 6-phosphate. beta-D-Glucose 6-phosphate + NADP+ <=> D-Glucono-1,5-lactone 6-phosphate + NADPH + H+ (R02736, EC 1.1.1.363, 1.1.1.49). Catalysed by glucose-6-phosphate 1-dehydrogenase: zwf (MCCS_13450).
D-Glucono-1,5-lactone 6-phosphate <=> 6-Phospho-D-gluconate. D-Glucono-1,5-lactone 6-phosphate + H2O <=> 6-Phospho-D-gluconate (R02035, EC 3.1.1.31). Catalysed by 6-phosphogluconolactonase: pgl (MCCS_21180).
6-Phospho-D-gluconate <=> D-Ribulose 5-phosphate. 6-Phospho-D-gluconate + NADP+ <=> D-Ribulose 5-phosphate + CO2 + NADPH + H+ (R01528, EC 1.1.1.44). Catalysed by 6-phosphogluconate dehydrogenase: gnd (MCCS_13480).
6-Phospho-D-gluconate <=> D-Ribulose 5-phosphate. 6-Phospho-D-gluconate + NAD+ <=> D-Ribulose 5-phosphate + CO2 + NADH + H+ (R10221, EC 1.1.1.343). Catalysed by 6-phosphogluconate dehydrogenase: gnd.
beta-D-Glucose 6-phosphate <=> D-Glucono-1,5-lactone 6-phosphate. beta-D-Glucose 6-phosphate + NAD+ <=> D-Glucono-1,5-lactone 6-phosphate + NADH + H+ (R10907, EC 1.1.1.363). Catalysed by glucose-6-phosphate 1-dehydrogenase: zwf.
alpha-D-Glucose 6-phosphate <=> beta-D-Fructose 6-phosphate (R02740, EC 5.3.1.9). Catalysed by glucose-6-phosphate isomerase: pgi.
alpha-D-Glucose 6-phosphate <=> D-Fructose 6-phosphate (R13199, EC 5.3.1.9). Catalysed by glucose-6-phosphate isomerase: pgi.
D-Glucose 1-phosphate <=> D-Glucose 6-phosphate (R08639, EC 5.4.2.2). Catalysed by phosphoglucomutase: pgcA.
D-Glucose 6-phosphate <=> D-Glucose. ATP + D-Glucose <=> ADP + D-Glucose 6-phosphate (R00299, EC 2.7.1.2). Catalysed by glucokinase: glcK (MCCS_14750).
D-Glucose 6-phosphate <=> D-Fructose 6-phosphate (R00771, EC 5.3.1.9). Catalysed by glucose-6-phosphate isomerase: pgi.
1D-myo-Inositol 3-phosphate <=> myo-Inositol. 1D-myo-Inositol 3-phosphate + H2O <=> myo-Inositol + Orthophosphate (R01187, EC 3.1.3.25). Catalysed by myo-inositol-1(or 4)-monophosphatase: suhB (MCCS_09480).
Starch <=> D-Glucose 1-phosphate. Starch + Orthophosphate <=> Amylose + D-Glucose 1-phosphate (R02111, EC 2.4.1.1). Catalysed by glycogen phosphorylase: glgP (MCCS_10140); pullulanase: amyX (MCCS_10090).
Starch <=> Maltose + Dextrin. Starch <=> Dextrin + Maltose (R02112, EC 3.2.1.1). Catalysed by alpha-amylase: MCCS_04810.
Maltodextrin <=> Maltose. Maltodextrin + H2O <=> Maltose (R11262, EC 3.2.1.1). Catalysed by alpha-amylase: MCCS_04810.
L-Homoserine <=> O-Succinyl-L-homoserine. Succinyl-CoA + L-Homoserine <=> CoA + O-Succinyl-L-homoserine (R01777, EC 2.3.1.46). Catalysed by homoserine O-succinyltransferase/O-acetyltransferase: metA (MCCS_01380).
Succinate <=> Succinyl-CoA. ATP + Succinate + CoA <=> ADP + Orthophosphate + Succinyl-CoA (R00405, EC 6.2.1.5). Catalysed by succinyl-CoA synthetase alpha subunit: sucD (MCCS_10730); succinyl-CoA synthetase beta subunit: sucC (MCCS_10720).
Succinate <=> Fumarate. Quinone + Succinate <=> Hydroquinone + Fumarate (R02164, EC 1.3.5.1). Catalysed by succinate dehydrogenase flavoprotein subunit: frdA (MCCS_17180); succinate dehydrogenase iron-sulfur subunit: frdB (MCCS_17170); succinate dehydrogenase cytochrome b subunit: sdhC (MCCS_17190).
L-Threonine <=> Glycine. L-Threonine <=> Glycine + Acetaldehyde (R00751, EC 4.1.2.48). Catalysed by threonine aldolase: ltaE (MCCS_03870).
Fe-coproporphyrin III <=> Coproporphyrin III. Fe-coproporphyrin III + 2 H+ <=> Coproporphyrin III + Fe2+ (R11329, EC 4.99.1.9). Catalysed by protoporphyrin/coproporphyrin ferrochelatase: hemH.
Aminofructose 6-phosphate <=> Iminoerythrose 4-phosphate. Aminofructose 6-phosphate + D-Ribose 5-phosphate <=> Iminoerythrose 4-phosphate + Sedoheptulose 7-phosphate (R06590, EC 2.2.1.1). Catalysed by transketolase: tkt.
4,4'-Diapolycopenedial <=> 4,4'-Diapolycopene-4,4'-dioate. 4,4'-Diapolycopenedial + 2 H2O + 2 Acceptor <=> 4,4'-Diapolycopene-4,4'-dioate + 2 Reduced acceptor (R11914, EC 1.2.99.10). Catalysed by 4,4'-diapolycopenoate synthase / 4,4'-diaponeurosporenal dehydrogenase: alkH (MCCS_21160).
AMP <=> ADP. ATP + AMP <=> 2 ADP (R00127, EC 2.7.4.3). Catalysed by adenylate kinase: adk (MCCS_03410).
IMP <=> 1-(5'-Phosphoribosyl)-5-formamido-4-imidazolecarboxamide. IMP + H2O <=> 1-(5'-Phosphoribosyl)-5-formamido-4-imidazolecarboxamide (R01127, EC 3.5.4.10). Catalysed by phosphoribosylaminoimidazolecarboxamide formyltransferase / IMP cyclohydrolase: purH (MCCS_09140).
IMP <=> Xanthosine 5'-phosphate. IMP + NAD+ + H2O <=> Xanthosine 5'-phosphate + NADH + H+ (R01130, EC 1.1.1.205). Catalysed by IMP dehydrogenase: guaB (MCCS_25360).
Xanthosine 5'-phosphate <=> Xanthine. Xanthosine 5'-phosphate + Diphosphate <=> Xanthine + 5-Phospho-alpha-D-ribose 1-diphosphate (R02142, EC 2.4.2.22, 2.4.2.8). Catalysed by hypoxanthine phosphoribosyltransferase: hpt (MCCS_24680); xanthine phosphoribosyltransferase: xpt (MCCS_25380).
Xanthosine 5'-phosphate <=> Xanthosine. Xanthosine 5'-phosphate + H2O <=> Xanthosine + Orthophosphate (R02719, EC 3.1.3.5). Catalysed by 5'-nucleotidase: yfkN_1 (MCCS_07640).
Xanthosine <=> Xanthine. Xanthosine + Orthophosphate <=> Xanthine + alpha-D-Ribose 1-phosphate (R02297, EC 2.4.2.1). Catalysed by purine-nucleoside phosphorylase: deoD (MCCS_02400).
L-Asparagine <=> L-Aspartate. L-Asparagine + H2O <=> L-Aspartate + Ammonia (R00485, EC 3.5.1.1). Catalysed by L-asparaginase: ansB (MCCS_13180).
(S)-Lactate <=> Pyruvate. (S)-Lactate + NAD+ <=> Pyruvate + NADH + H+ (R00703, EC 1.1.1.27). Catalysed by L-lactate dehydrogenase: ldhA (MCCS_02830), ldh_1 (MCCS_03850).
Ethanol <=> Acetaldehyde. Ethanol + NAD+ <=> Acetaldehyde + NADH + H+ (R00754, EC 1.1.1.1). Catalysed by S-(hydroxymethyl)glutathione dehydrogenase / alcohol dehydrogenase: MCCS_00660.
5-Phosphoribosylamine <=> 5-Phospho-alpha-D-ribose 1-diphosphate. 5-Phosphoribosylamine + Diphosphate + L-Glutamate <=> L-Glutamine + 5-Phospho-alpha-D-ribose 1-diphosphate + H2O (R01072, EC 2.4.2.14). Catalysed by amidophosphoribosyltransferase: purF (MCCS_09110).
L-Leucine <=> 4-Methyl-2-oxopentanoate. L-Leucine + H2O + NAD+ <=> 4-Methyl-2-oxopentanoate + Ammonia + NADH + H+ (R01088, EC 1.4.1.9). Catalysed by leucine dehydrogenase: ldh_2.
L-Leucine <=> 4-Methyl-2-oxopentanoate. L-Leucine + 2-Oxoglutarate <=> 4-Methyl-2-oxopentanoate + L-Glutamate (R01090, EC 2.6.1.42). Catalysed by branched-chain amino acid aminotransferase: ilvE.
alpha-D-Glucose <=> beta-D-Glucose (R01602, EC 5.1.3.3). Catalysed by aldose 1-epimerase: mro (MCCS_05440).
beta-D-Glucose <=> beta-D-Glucose 6-phosphate. ATP + beta-D-Glucose <=> ADP + beta-D-Glucose 6-phosphate (R01600, EC 2.7.1.2). Catalysed by glucokinase: glcK.
Apo-[acyl-carrier protein] <=> Acyl-carrier protein. CoA + Apo-[acyl-carrier protein] <=> Adenosine 3',5'-bisphosphate + Acyl-carrier protein (R01625, EC 2.7.8.7). Catalysed by holo-[acyl-carrier protein] synthase: acpS (MCCS_22450).
alpha-D-Glucose <=> alpha-D-Glucose 6-phosphate. ATP + alpha-D-Glucose <=> ADP + alpha-D-Glucose 6-phosphate (R01786, EC 2.7.1.2). Catalysed by glucokinase: glcK.
(R,R)-Butane-2,3-diol <=> (R)-Acetoin. (R,R)-Butane-2,3-diol + NAD+ <=> (R)-Acetoin + NADH + H+ (R02946, EC 1.1.1.4). Catalysed by meso-butanediol dehydrogenase / (S,S)-butanediol dehydrogenase / diacetyl reductase: budC.
(S,S)-Butane-2,3-diol <=> (S)-Acetoin. (S,S)-Butane-2,3-diol + NAD+ <=> (S)-Acetoin + NADH + H+ (R03707, EC 1.1.1.76). Catalysed by meso-butanediol dehydrogenase / (S,S)-butanediol dehydrogenase / diacetyl reductase: budC.
5-Phosphoribosylamine <=> 5'-Phosphoribosylglycinamide. ATP + 5-Phosphoribosylamine + Glycine <=> ADP + Orthophosphate + 5'-Phosphoribosylglycinamide (R04144, EC 6.3.4.13). Catalysed by phosphoribosylamine---glycine ligase: purD (MCCS_09150).
5'-Phosphoribosylglycinamide <=> 5'-Phosphoribosyl-N-formylglycinamide. 10-Formyltetrahydrofolate + 5'-Phosphoribosylglycinamide <=> Tetrahydrofolate + 5'-Phosphoribosyl-N-formylglycinamide (R04325, EC 2.1.2.2). Catalysed by phosphoribosylglycinamide formyltransferase 1: purN (MCCS_09130).
5'-Phosphoribosyl-N-formylglycinamide <=> 2-(Formamido)-N1-(5'-phosphoribosyl)acetamidine. ATP + 5'-Phosphoribosyl-N-formylglycinamide + L-Glutamine + H2O <=> ADP + Orthophosphate + 2-(Formamido)-N1-(5'-phosphoribosyl)acetamidine + L-Glutamate (R04463, EC 6.3.5.3). Catalysed by phosphoribosylformylglycinamidine synthase subunit PurS: MCCS_09080; phosphoribosylformylglycinamidine synthase subunit PurQ / glutaminase: purQ; phosphoribosylformylglycinamidine synthase subunit PurL: purL (MCCS_09100).
2-(Formamido)-N1-(5'-phosphoribosyl)acetamidine <=> Aminoimidazole ribotide. ATP + 2-(Formamido)-N1-(5'-phosphoribosyl)acetamidine <=> ADP + Orthophosphate + Aminoimidazole ribotide (R04208, EC 6.3.3.1). Catalysed by phosphoribosylformylglycinamidine cyclo-ligase: purM (MCCS_09120).
Aminoimidazole ribotide <=> 5-Carboxyamino-1-(5-phospho-D-ribosyl)imidazole. ATP + Aminoimidazole ribotide + HCO3- <=> ADP + Orthophosphate + 5-Carboxyamino-1-(5-phospho-D-ribosyl)imidazole (R07404, EC 6.3.4.18). Catalysed by 5-(carboxyamino)imidazole ribonucleotide synthase: purK (MCCS_09060).
5-Carboxyamino-1-(5-phospho-D-ribosyl)imidazole <=> 1-(5-Phospho-D-ribosyl)-5-amino-4-imidazolecarboxylate (R07405, EC 5.4.99.18). Catalysed by 5-(carboxyamino)imidazole ribonucleotide mutase: purE (MCCS_09050).
1-(5-Phospho-D-ribosyl)-5-amino-4-imidazolecarboxylate <=> 1-(5'-Phosphoribosyl)-5-amino-4-(N-succinocarboxamide)-imidazole. ATP + 1-(5-Phospho-D-ribosyl)-5-amino-4-imidazolecarboxylate + L-Aspartate <=> ADP + Orthophosphate + 1-(5'-Phosphoribosyl)-5-amino-4-(N-succinocarboxamide)-imidazole (R04591, EC 6.3.2.6). Catalysed by phosphoribosylaminoimidazole-succinocarboxamide synthase: purC (MCCS_09070).
1-(5'-Phosphoribosyl)-5-amino-4-(N-succinocarboxamide)-imidazole <=> 1-(5'-Phosphoribosyl)-5-amino-4-imidazolecarboxamide. 1-(5'-Phosphoribosyl)-5-amino-4-(N-succinocarboxamide)-imidazole <=> Fumarate + 1-(5'-Phosphoribosyl)-5-amino-4-imidazolecarboxamide (R04559, EC 4.3.2.2). Catalysed by adenylosuccinate lyase: purB (MCCS_21040).
1-(5'-Phosphoribosyl)-5-amino-4-imidazolecarboxamide <=> 1-(5'-Phosphoribosyl)-5-formamido-4-imidazolecarboxamide. 10-Formyltetrahydrofolate + 1-(5'-Phosphoribosyl)-5-amino-4-imidazolecarboxamide <=> Tetrahydrofolate + 1-(5'-Phosphoribosyl)-5-formamido-4-imidazolecarboxamide (R04560, EC 2.1.2.3). Catalysed by phosphoribosylaminoimidazolecarboxamide formyltransferase / IMP cyclohydrolase: purH.
N6-Acetyl-LL-2,6-diaminoheptanedioate <=> N-Acetyl-L-2-amino-6-oxopimelate. N6-Acetyl-LL-2,6-diaminoheptanedioate + 2-Oxoglutarate <=> N-Acetyl-L-2-amino-6-oxopimelate + L-Glutamate (R04467, EC 2.6.1.-). Catalysed by aminotransferase: patA_2 (MCCS_19980).
2-Octaprenyl-6-methoxy-1,4-benzoquinone <=> 2-Octaprenyl-3-methyl-6-methoxy-1,4-benzoquinone. 2-Octaprenyl-6-methoxy-1,4-benzoquinone + S-Adenosyl-L-methionine <=> 2-Octaprenyl-3-methyl-6-methoxy-1,4-benzoquinone + S-Adenosyl-L-homocysteine (R04990). Catalysed by demethylmenaquinone methyltransferase / 2-methoxy-6-polyprenyl-1,4-benzoquinol methylase: ubiE.
meso-2,3-Butanediol <=> (R)-Acetoin. meso-2,3-Butanediol + NAD+ <=> (R)-Acetoin + NADH + H+ (R10505, EC 1.1.1.-). Catalysed by meso-butanediol dehydrogenase / (S,S)-butanediol dehydrogenase / diacetyl reductase: budC.
UDP-glucose <=> D-Glucose 1-phosphate. UTP + D-Glucose 1-phosphate <=> Diphosphate + UDP-glucose (R00289, EC 2.7.7.9). Catalysed by UTP--glucose-1-phosphate uridylyltransferase: gtaB (MCCS_08530).
Sucrose <=> D-Fructose. Sucrose + H2O <=> D-Fructose + D-Glucose (R00801, EC 3.2.1.20). Catalysed by alpha-glucosidase: malL (MCCS_02900).
Enzyme N6-(dihydrolipoyl)lysine + NAD+ <=> Enzyme N6-(lipoyl)lysine + NADH + H+ (R07618, EC 1.8.1.4). Catalysed by dihydrolipoyl dehydrogenase: pdhD.

## Other genes on the map
nos (MCCS_21100): Nitric oxide synthase oxygenase [K00491; EC 1.14.14.47]
ppdK (MCCS_04290): Pyruvate, phosphate dikinase [K01006; EC 2.7.9.1]
plsX (MCCS_10520): Phosphate acyltransferase [K03621; EC 2.3.1.274]

## Modules complete in this genome
Cysteine biosynthesis, serine => cysteine (M00021)
Shikimate pathway, phosphoenolpyruvate + erythrose-4P => chorismate (M00022)
Riboflavin biosynthesis, plants and bacteria, GTP => riboflavin/FMN/FAD (M00125)
Menaquinone biosynthesis, chorismate (+ polyprenyl-PP) => menaquinol (M00116)
Pantothenate biosynthesis, valine/L-aspartate => pantothenate (M00119)
Threonine biosynthesis, aspartate => homoserine => threonine (M00018)

## Related pathways
Glycolysis / Gluconeogenesis; Citrate cycle (TCA cycle); Pentose phosphate pathway; Mycolic acid biosynthesis; Ubiquinone and other terpenoid-quinone biosynthesis; Arginine biosynthesis; Purine metabolism; Alanine, aspartate and glutamate metabolism; Glycine, serine and threonine metabolism; Monobactam biosynthesis; Cysteine and methionine metabolism; Valine, leucine and isoleucine degradation; Valine, leucine and isoleucine biosynthesis; Lysine biosynthesis; Histidine metabolism; Tryptophan metabolism; Phenylalanine, tyrosine and tryptophan biosynthesis; Cyanoamino acid metabolism; Starch and sucrose metabolism; Streptomycin biosynthesis; Glycerophospholipid metabolism; Glyoxylate and dicarboxylate metabolism; Butanoate metabolism; Riboflavin metabolism; Pantothenate and CoA biosynthesis; Porphyrin metabolism; Terpenoid backbone biosynthesis; Biosynthesis of various antibiotics; Biosynthesis of various plant secondary metabolites
